One subsystem of L_lactis_310 (DriesClose/Validation-PaRMMoSaHN), a genome-scale metabolic model of an organism or community that the file does not name: 17 reactions and 1 gene.

- Acyl-CoA + 2-Acyl-sn-glycerol 3-phosphate → H+ + CoA + 1,2-diacyl-sn-glycerol 3-phosphate in the cytosol. Acyl-CoA:2-acyl-sn-glycerol-3-phosphate O-acyltransferase (EC 2.3.1.51), encoded by MAHDIM_00875.
- H+ + Dodecanoyl-ACP + 1-dodecanoyl-sn-glycerol 3-phosphate → ACP + 1,2-didodecanoyl-sn-glycerol 3-phosphate in the cytosol. 1-tetradecanoyl-sn-glycerol 3-phosphate O-acyltransferase (n-C12:0) (EC 2.3.1.51), encoded by MAHDIM_00875.
- H+ + Myristoyl-ACP + 1-tetradecanoyl-sn-glycerol 3-phosphate ⇌ ACP + 1,2-ditetradecanoyl-sn-glycerol 3-phosphate in the cytosol. 1-tetradecanoyl-sn-glycerol 3-phosphate O-acyltransferase (n-C14:0) (EC 2.3.1.51), encoded by MAHDIM_00875.
- Tetradecenoyl-ACP + 1-tetradec-7-enoyl-sn-glycerol 3-phosphate → ACP + 1,2-ditetradec-7-enoyl-sn-glycerol 3-phosphate in the cytosol. 1-tetradec-7-enoyl-sn-glycerol 3-phosphate O-acyltransferase (n-C14:1) (EC 2.3.1.51), encoded by MAHDIM_00875.
- Palmitoyl-ACP + 1-hexadecanoyl-sn-glycerol 3-phosphate → ACP + 1,2-dihexadecanoyl-sn-glycerol 3-phosphate in the cytosol. 1-hexadecanoyl-sn-glycerol 3-phosphate O-acyltransferase (n-C16:0) (EC 2.3.1.51), encoded by MAHDIM_00875.
- Hexadecenoyl-ACP + 1-hexadec-9-enoyl-sn-glycerol 3-phosphate → ACP + 1,2-dihexadec-9-enoyl-sn-glycerol 3-phosphate in the cytosol. 1-hexadec-7-enoyl-sn-glycerol 3-phosphate O-acyltransferase (n-C16:1) (EC 2.3.1.51), encoded by MAHDIM_00875.
- H+ + Octadecanoyl-ACP + 1-octadecanoyl-sn-glycerol 3-phosphate → ACP + 1,2-dioctadecanoyl-sn-glycerol 3-phosphate in the cytosol. 1-octadecanoyl-sn-glycerol 3-phosphate O-acyltransferase (n-C18:0) (EC 2.3.1.51), encoded by MAHDIM_00875.
- Octadecenoyl-ACP + 1-octadec-11-enoyl-sn-glycerol 3-phosphate → ACP + 1,2-dioctadec-11-enoyl-sn-glycerol 3-phosphate in the cytosol. 1-octadec-7-enoyl-sn-glycerol 3-phosphate O-acyltransferase (n-C18:1) (EC 2.3.1.51), encoded by MAHDIM_00875.
- Palmitoyl-CoA + 1-hexadecanoyl-sn-glycerol 3-phosphate → CoA + 1,2-dihexadecanoyl-sn-glycerol 3-phosphate in the cytosol. palmitoyl-1-acylglycerol-3-phosphate O-acyltransferase (EC 2.3.1.51), encoded by MAHDIM_00875.
- H+ + Myristoyl-CoA + 1-tetradecanoyl-sn-glycerol 3-phosphate → CoA + 1,2-ditetradecanoyl-sn-glycerol 3-phosphate in the cytosol. myristoyl-1-acylglycerol-3-phosphate O-acyltransferase (EC 2.3.1.51), encoded by MAHDIM_00875.
- H+ + strcoa + 1-octadecanoyl-sn-glycerol 3-phosphate → CoA + 1,2-dioctadecanoyl-sn-glycerol 3-phosphate in the cytosol. stearoyl-1-acylglycerol-3-phosphate O-acyltransferase (EC 2.3.1.51), encoded by MAHDIM_00875.
- fa11coa + 1-isoheptadecanoyl-sn-glycerol 3-phosphate → H+ + CoA + 1,2-diisoheptadecanoyl-sn-glycerol 3-phosphate in the cytosol. isoheptadecanoyl-1-acylglycerol-3-phosphate O-acyltransferase (EC 2.3.1.51), encoded by MAHDIM_00875.
- fa12coa + 1-anteisoheptadecanoyl-sn-glycerol 3-phosphate → H+ + CoA + 1,2-dianteisoheptadecanoyl-sn-glycerol 3-phosphate in the cytosol. anteisoheptadecanoyl-1-acylglycerol-3-phosphate O-acyltransferase (EC 2.3.1.51), encoded by MAHDIM_00875.
- fa1coa + 1-isotetradecanoyl-sn-glycerol 3-phosphate → H+ + CoA + 1,2-diisotetradecanoyl-sn-glycerol 3-phosphate in the cytosol. isotetradecanoyl-1-acylglycerol-3-phosphate O-acyltransferase (EC 2.3.1.51), encoded by MAHDIM_00875.
- fa3coa + 1-isopentadecanoyl-sn-glycerol 3-phosphate → H+ + CoA + 1,2-diisopentadecanoyl-sn-glycerol 3-phosphate in the cytosol. isopentadecanoyl-1-acylglycerol-3-phosphate O-acyltransferase (EC 2.3.1.51), encoded by MAHDIM_00875.
- fa4coa + 1-anteisopentadecanoyl-sn-glycerol 3-phosphate → H+ + CoA + 1,2-dianteisopentadecanoyl-sn-glycerol 3-phosphate in the cytosol. anteisopentadecanoyl-1-acylglycerol-3-phosphate O-acyltransferase (EC 2.3.1.51), encoded by MAHDIM_00875.
- fa6coa + 1-isohexadecanoyl-sn-glycerol 3-phosphate → H+ + CoA + 1,2-diisohexadecanoyl-sn-glycerol 3-phosphate in the cytosol. isohexadecanoyl-1-acylglycerol-3-phosphate O-acyltransferase (EC 2.3.1.51), encoded by MAHDIM_00875.

Subsystem: stigma estolide biosynthesis